N-Glycan biosynthesis in Bacillus amyloliquefaciens subsp. plantarum UCMB5036
Subsystem of Path2Models BMID000000142244, a genome-scale metabolic model of Bacillus amyloliquefaciens subsp. plantarum UCMB5036. It holds 1 reaction and 1 gene.
The model assigns no subsystems; reactions are grouped by the KEGG pathway of their KEGG reaction, so a group may be only a fragment of its pathway. Arrows are two-way because the pipeline did not curate directions.

1. GDPmannose:dolichyl-phosphate O-beta-D-mannosyltransferase (MNXR59218_i), EC 2.4.1.83
   H(+) + GDP-alpha-D-mannose + Dolichyl phosphate ⇌ Dolichyl phosphate D-mannose + GDP(2-)  (intracellular)
   Genes: BAM5036_1206
   KEGG R01009